S. cerevisiae genome-scale model (GargoyleLizy/HPC_Python_parallel_subp): Thiamine (vitamin B1) metabolism
Organism: an organism or community that the file does not name
16 reactions.

- 5-amino-1-(5-phospho-D-ribosyl)imidazole -> 4-amino-5-hydroxymethyl-2-methylpyrimidine in the c. ThiC protein, no gene assigned.
- 4-amino-5-hydroxymethyl-2-methylpyrimidine + ATP -> 4-amino-2-methyl-5-phosphomethylpyrimidine + ADP in the c. Phosphomethylpyrimidine kinase THI20 (EC 2.7.4.7), no gene assigned.
- 4-amino-2-methyl-5-phosphomethylpyrimidine + ATP -> 4-amino-2-methyl-5-diphosphomethylpyrimidine + ADP in the c. Phosphomethylpyrimidine kinase THI20 (EC 2.7.4.7), no gene assigned.
- 4-amino-2-methyl-5-diphosphomethylpyrimidine + 4-methyl-5-(2-phosphoethyl)-thiazole -> diphosphate + thiamin monophosphate in the c. Thiamine-phosphate pyrophosphorylase (EC 2.5.1.3), no gene assigned.
- ATP + thiamin monophosphate <-> ADP + thiamin diphosphate in the c. Thiamin phosphate kinase (EC 2.7.4.16), no gene assigned.
- ATP + thiamin diphosphate -> ADP + thiamin triphosphate in the c. Thiamine pyrophosphokinase (EC 2.7.6.2), no gene assigned.
- thiamin monophosphate -> phosphate + thiamin in the c. (DL)-glycerol-3-phosphatase 2 (EC 3.1.3.-), no gene assigned.
- ATP + thiamin -> AMP + thiamin diphosphate in the c. Thiamine pyrophosphokinase (EC 2.7.6.2), no gene assigned.
- 4-amino-5-hydroxymethyl-2-methylpyrimidine + ATP -> 4-amino-2-methyl-5-phosphomethylpyrimidine + ADP in the c. Phosphomethylpyrimidine kinase THI21 (EC 2.7.4.7), no gene assigned.
- 4-amino-5-hydroxymethyl-2-methylpyrimidine + ATP -> 4-amino-2-methyl-5-phosphomethylpyrimidine + ADP in the c. Thiamine biosynthesis protein THI22, no gene assigned.
- D-glyceraldehyde 3-phosphate + pyruvate -> 1-deoxy-D-threo-2-pentulose + phosphate in the c. Hypothetical enzyme, no gene assigned.
- 1-deoxy-D-threo-2-pentulose + L-cysteine + L-tyrosine -> p-methylolphenol + 5-(2-hydroxyethyl)-4-methylthiazole + CO2 in the c. ThiG protein, no gene assigned.
- 5-(2-hydroxyethyl)-4-methylthiazole + ATP -> 4-methyl-5-(2-phosphoethyl)-thiazole + ADP in the c. Hydroxyethylthiazole kinase (EC 2.7.1.50), no gene assigned.
- 1-deoxy-D-threo-2-pentulose + L-cysteine + L-tyrosine -> p-methylolphenol + 5-(2-hydroxyethyl)-4-methylthiazole + CO2 in the c. ThiE protein, no gene assigned.
- 1-deoxy-D-threo-2-pentulose + L-cysteine + L-tyrosine -> p-methylolphenol + 5-(2-hydroxyethyl)-4-methylthiazole + CO2 in the c. ThiF protein, no gene assigned.
- 1-deoxy-D-threo-2-pentulose + L-cysteine + L-tyrosine -> p-methylolphenol + 5-(2-hydroxyethyl)-4-methylthiazole + CO2 in the c. ThiH protein, no gene assigned.